A KEGG organism pathway
Organism: Brevibacillus sp. NSP2.1 (Prokaryotes > Bacteria > Bacilli > Brevibacillus)
Projected from a reference pathway through KEGG orthologs, so not all of it need apply to this organism.
Only part of this genome's gene assignments is listed here.

## Reaction sequence 1
1. Oxaloacetate + Acetyl-CoA <=> Citrate. Citrate + CoA <=> Acetyl-CoA + H2O + Oxaloacetate (R00351, EC 2.3.3.5). Catalysed by 2-methylcitrate synthase: citZ (M655_020635).
2. Citrate <=> Isocitrate. Citrate <=> cis-Aconitate + H2O (R01325, EC 4.2.1.3). Catalysed by aconitate hydratase A / 2-methylisocitrate dehydratase: acnA (M655_007980). Then: Isocitrate <=> cis-Aconitate + H2O (R01900, EC 4.2.1.3). Catalysed by aconitate hydratase A / 2-methylisocitrate dehydratase: acnA. Alternatively: Citrate <=> Isocitrate (R01324, EC 4.2.1.3). Catalysed by aconitate hydratase A / 2-methylisocitrate dehydratase: acnA.
3. Isocitrate => 2-Oxoglutarate. Isocitrate + NADP+ <=> Oxalosuccinate + NADPH + H+ (R01899, EC 1.1.1.42). Catalysed by isocitrate dehydrogenase: icd (M655_020630). Then: Oxalosuccinate <=> 2-Oxoglutarate + CO2 (R00268, EC 1.1.1.42). Catalysed by isocitrate dehydrogenase: icd. Alternatively: Isocitrate + NADP+ <=> 2-Oxoglutarate + CO2 + NADPH + H+ (R00267, EC 1.1.1.42). Catalysed by isocitrate dehydrogenase: icd.

## Reaction sequence 2 (genes listed for only part of it)
1. 2-Oxoglutarate + Enzyme N6-(lipoyl)lysine => [Dihydrolipoyllysine-residue succinyltransferase] S-succinyldihydrolipoyllysine. Reaction R00621 then R03316 or R01700.
2. [Dihydrolipoyllysine-residue succinyltransferase] S-succinyldihydrolipoyllysine <=> Succinyl-CoA + Enzyme N6-(dihydrolipoyl)lysine. Reaction R02570.
3. Enzyme N6-(dihydrolipoyl)lysine <=> Enzyme N6-(lipoyl)lysine. Enzyme N6-(dihydrolipoyl)lysine + NAD+ <=> Enzyme N6-(lipoyl)lysine + NADH + H+ (R07618, EC 1.8.1.4). Catalysed by dihydrolipoyl dehydrogenase: lpdA (M655_001125), lpdA (M655_001755), lpdA (M655_012335), lpdA (M655_013355), lpdA (M655_015855).
4. Succinyl-CoA <=> Succinate. ATP + Succinate + CoA <=> ADP + Orthophosphate + Succinyl-CoA (R00405, EC 6.2.1.5). Catalysed by succinyl-CoA synthetase alpha subunit: sucD (M655_011545); succinyl-CoA synthetase beta subunit: sucC (M655_011540).
5. Succinate <=> Fumarate. Quinone + Succinate <=> Hydroquinone + Fumarate (R02164, EC 1.3.5.1). Catalysed by succinate dehydrogenase flavoprotein subunit: sdhA (M655_019095); succinate dehydrogenase iron-sulfur subunit: sdhB (M655_019090).
6. Fumarate <=> (S)-Malate. (S)-Malate <=> Fumarate + H2O (R01082, EC 4.2.1.2). Catalysed by fumarate hydratase, class II: fumC (M655_001600).
7. (S)-Malate <=> Oxaloacetate. (S)-Malate + NAD+ <=> Oxaloacetate + NADH + H+ (R00342, EC 1.1.1.37). Catalysed by malate dehydrogenase: mdh (M655_002040), mdh (M655_020625), mdh (M655_023710).

## Further reactions
  Pyruvate + Thiamin diphosphate => 2-(alpha-Hydroxyethyl)thiamine diphosphate. Pyruvate + Thiamin diphosphate <=> 2-(alpha-Hydroxyethyl)thiamine diphosphate + CO2 (R00014, EC 1.2.4.1). Catalysed by pyruvate dehydrogenase E1 component subunit alpha: pdhA (M655_012320), pdhA (M655_013340).
  2-(alpha-Hydroxyethyl)thiamine diphosphate + Enzyme N6-(lipoyl)lysine <=> [Dihydrolipoyllysine-residue acetyltransferase] S-acetyldihydrolipoyllysine + Thiamin diphosphate (R03270, EC 1.2.4.1). Catalysed by pyruvate dehydrogenase E1 component subunit alpha: pdhA.
  Oxaloacetate => Phosphoenolpyruvate. ATP + Oxaloacetate <=> ADP + Phosphoenolpyruvate + CO2 (R00341, EC 4.1.1.49). Catalysed by phosphoenolpyruvate carboxykinase (ATP): pckA (M655_005225).
  Pyruvate => Oxaloacetate. ATP + Pyruvate + HCO3- <=> ADP + Orthophosphate + Oxaloacetate (R00344, EC 6.4.1.1). Catalysed by pyruvate carboxylase: pyc (M655_008595).

This pathway is Citrate cycle (TCA cycle) - Brevibacillus sp. NSP2.1.
KEGG pathway brep00020
Class: Metabolism > Carbohydrate metabolism

## Modules complete in this genome
  Citrate cycle, first carbon oxidation, oxaloacetate => 2-oxoglutarate (M00010)
  Citrate cycle, second carbon oxidation, 2-oxoglutarate => oxaloacetate (M00011)
  Gluconeogenesis, oxaloacetate => fructose-6P (M00003)
